One subsystem of SRR9220338.asm1 (Gibbons-Lab/2021_microbiome_course_data), a genome-scale metabolic model of an organism or community that the file does not name: 6 reactions and 4 genes.
The model file names no subsystems; reactions are grouped by the subsystem or pathway that their identifiers have in BiGG, VMH, KEGG or MetaCyc, so a group may be only a fragment of its pathway.

- ATP + CoA + Propionate (n-C3:0) -> AMP + Propanoyl-CoA + Diphosphate in the cytosol. Acetyl-CoA synthase (propionate) (EC 6.2.1.17), encoded by k141_270_74 or k141_48_135.
- CoA + Propionyladenylate <-> AMP + Propanoyl-CoA in the cytosol. PACPT_1, encoded by k141_48_135.
- ATP + Bicarbonate + Propanoyl-CoA -> ADP + H+ + (S)-Methylmalonyl-CoA + Phosphate in the cytosol. Propionyl-CoA carboxylase (EC 6.4.1.3), encoded by k141_141_42.
- FAD + Propanoyl-CoA <-> FADH2 + Propenoyl-CoA in the cytosol. PPNDH2, encoded by k141_116_12.
- ATP + Propionate (n-C3:0) <-> Propionyladenylate + Diphosphate in the cytosol. APAT_1, encoded by k141_48_135.
- CoA + (S)-Methylmalonate semialdehyde + NAD+ -> CO2 + NADH + Propanoyl-CoA in the cytosol. (S)-Methylmalonate semialdehyde:NAD+ oxidoreductase (CoA-propanoylating) (EC 1.2.1.27), encoded by k141_116_12.

Genes: k141_270_74, k141_48_135, k141_116_12, k141_141_42

Subsystem: Propanoate metabolism